AGORA2 Acinetobacter calcoaceticus NIPH 13: Nucleotide interconversion
Organism: Acinetobacter calcoaceticus NIPH 13
66 reactions and 52 genes.

1. Adenylate Kinase, EC 2.7.4.3
   AMP + ATP <-> 2 ADP  (cytosol)
   Genes: 1217654.3.1802_17.peg

2. Adentylate Kinase (GTP), EC 2.7.4.10, 2.7.4.4
   AMP + GTP <-> ADP + GDP  (cytosol)
   Genes: 1217654.3.1802_17.peg

3. Adenylate Cyclase, EC 4.6.1.1
   ATP -> 3,5-cyclic AMP(1-) + Diphosphate  (cytosol)
   Genes: (F997_RS12730 or F997_RS17250) or (F997_RS17250 or F997_RS12730)

4. 3, 5-Cyclic-Nucleotide Phosphodiesterase, EC 3.1.4.17, 3.1.4.53
   3,5-cyclic AMP(1-) + H2O -> AMP + H+  (cytosol)
   Genes: F997_RS05435

5. ADPribose Diphosphatase, EC 3.6.1.13
   ADPribose + H2O -> AMP + 2 H+ + alpha-D-Ribose 5-phosphate  (cytosol)
   Genes: WP_035360780.1 or F997_RS10925 or F997_RS05440

6. Adenylosuccinate Synthase, EC 6.3.4.4
   L-aspartate + GTP + IMP -> N6-(1,2-Dicarboxyethyl)-AMP + GDP + 2 H+ + phosphate  (cytosol)
   Genes: 1217654.3.1928.peg

7. Ap4A hydrolase, EC 3.6.1.41
   P(1),P(4)-bis(5-adenosyl) tetraphosphate(4-) + H2O -> 2 ADP + 2 H+  (cytosol)
   Genes: F997_RS00130

8. 3, 5-Bisphosphate Nucleotidase, EC 3.1.3.7, 3.1.3.97
   H2O + adenosine 3,5-bismonophosphate(4-) -> AMP + phosphate  (cytosol)
   Genes: F997_RS12680

9. 3,5-Cyclic-nucleotide 5-nucleotidohydrolase
   3,5-Cyclic nucleotide + H2O <-> Nucleoside 5-phosphate  (cytosol)
   Genes: F997_RS05435

10. Cytidylate Kinase (CMP), EC 2.7.4.14, 2.7.4.25
   ATP + CMP <-> ADP + CDP  (cytosol)
   Genes: WP_003651486.1 or F997_RS12565

11. adenylate kinase (CTP)
   AMP + CTP <-> ADP + CDP  (cytosol)
   Genes: 1217654.3.1802_17.peg

12. Nucleoside-Diphosphate Kinase (ATP:CDP), EC 2.7.4.6
   ATP + CDP <-> ADP + CTP  (cytosol)
   Genes: F997_RS06695 or ndk

13. dCTP deaminase, EC 3.5.4.13
   CTP + H2O + H+ -> Ammonium + UTP  (cytosol)
   Genes: dcd or F997_RS07980

14. CTP Synthase (NH3), EC 6.3.4.2
   ATP + Ammonium + UTP -> ADP + CTP + 2 H+ + phosphate  (cytosol)
   Genes: F997_RS14415 or (WP_004641895.1 or F997_RS09415)

15. Nucleoside-Diphosphate Kinase (ATP:UDP), EC 2.7.4.6
   ATP + UDP <-> ADP + UTP  (cytosol)
   Genes: 1217654.3.1313_16.peg

16. Uridine triphosphate:AMP phosphotransferase, EC 2.7.4.10
   AMP + UTP <-> ADP + UDP  (cytosol)
   Genes: 1217654.3.1802_17.peg

17. Ribonucleoside-Diphosphate Reductase (CDP), EC 1.17.4.1
   CDP + Reduced thioredoxin -> dCDP + H2O + Oxidized thioredoxin  (cytosol)
   Genes: F997_RS07775 or F997_RS07780

18. adenylate kinase (dCTP)
   AMP + dCTP <-> ADP + dCDP  (cytosol)
   Genes: 1217654.3.1802_17.peg

19. Cytidylate Kinase (dCMP), EC 2.7.4.13, 2.7.4.14, 2.7.4.25
   ATP + dCMP <-> ADP + dCDP  (cytosol)
   Genes: WP_003651486.1 or F997_RS12565

20. Nucleoside-Diphosphate Kinase (ATP:dCDP), EC 2.7.4.6
   ATP + dCDP <-> ADP + dCTP  (cytosol)
   Genes: F997_RS06695 or ndk

21. dCTP deaminase, EC 3.5.4.13
   dCTP + H2O + H+ -> dUTP + Ammonium  (cytosol)
   Genes: F997_RS07980 or dcd

22. adenylate kinase (dUTP)
   AMP + dUTP <-> ADP + dUDP  (cytosol)
   Genes: 1217654.3.1802_17.peg

23. Nucleoside-Diphosphate Kinase (ATP:dUDP), EC 2.7.4.6
   ATP + dUDP <-> ADP + dUTP  (cytosol)
   Genes: F997_RS06695 or ndk

24. ATP:dUMP Phosphotransferase, EC 3.2.1.18
   ATP + dUMP <-> ADP + dUDP  (cytosol)
   Genes: (F997_RS02470 or WP_003653783.1) or WP_004643669.1

25. Deoxyguanylate Kinase (dGMP:ATP), EC 2.7.4.12, 2.7.4.13, 2.7.4.8
   ATP + dGMP <-> ADP + dGDP  (cytosol)
   Genes: (WP_003653783.1 or F997_RS02470) or WP_004640102.1 or (WP_003653783.1 or F997_RS02470)

26. adenylate kinase (dGTP)
   AMP + dGTP <-> ADP + dGDP  (cytosol)
   Genes: 1217654.3.1802_17.peg

27. Nucleoside-Diphosphate Kinase (ATP:dGDP), EC 2.7.4.6
   ATP + dGDP <-> ADP + dGTP  (cytosol)
   Genes: F997_RS06695 or ndk

28. Nucleoside triphosphate tripolyhydrolase, EC 3.1.5.1
   dGTP + H2O -> Deoxyguanosine + triphosphate(5-)  (cytosol)
   Genes: DY143_RS12160

29. adenylate kinase (Inorganic triphosphate), EC 2.7.4.3
   AMP + triphosphate(5-) <-> ADP + Diphosphate  (cytosol)
   Genes: WP_003652994.1 or F997_RS09175

30. Deoxyuridine Phosphorylase, EC 2.4.2.1, 2.4.2.2, 2.4.2.3, 2.4.2.4
   Deoxyuridine + phosphate <-> 2-Deoxy-D-ribose 1-phosphate + uracil  (cytosol)
   Genes: F997_RS03790

31. IMP Dehydrogenase, EC 1.1.1.205
   H2O + IMP + NAD+ -> H+ + NADH + Xanthosine 5-phosphate  (cytosol)
   Genes: 1217654.3.386_19.peg or 1217654.3.961_19.peg

32. GMP Synthase, EC 6.3.5.2
   ATP + L-glutamine + H2O + Xanthosine 5-phosphate -> AMP + L-glutamate + GMP + 2 H+ + Diphosphate  (cytosol)
   Genes: 1217654.3.2907_17.peg or 1217654.3.644_17.peg

33. Guanylate Kinase (GMP:ATP), EC 2.7.4.8
   ATP + GMP <-> ADP + GDP  (cytosol)
   Genes: (F997_RS02470 or WP_003653783.1) or (F997_RS02470 or WP_003653783.1)

34. guanylate kinase (GMPdATP), EC 2.7.4.8
   dATP + GMP <-> dADP + GDP  (cytosol)
   Genes: F997_RS02470 or WP_003653783.1

35. adenylate kinase (dATP)
   AMP + dATP <-> ADP + dADP  (cytosol)
   Genes: 1217654.3.1802_17.peg

36. Nucleoside-Diphosphate Kinase (ATP:dADP), EC 2.7.4.6
   ATP + dADP <-> ADP + dATP  (cytosol)
   Genes: F997_RS06695 or ndk

37. ATP:AMP Phosphotransferase Ec:2.7.4.11
   ATP + dAMP(2-) <-> ADP + dADP  (cytosol)
   Genes: WP_003652994.1 or F997_RS09175

38. 5-Nucleotidase (GMP), EC 3.1.3.5
   GMP + H2O -> Guanosine + phosphate  (cytosol)
   Genes: F997_RS13370 or F997_RS01370

39. Guanosine Aminohydrolase, EC 3.5.4.15
   Guanosine + H2O + H+ <-> Ammonium + xanthosine  (cytosol)
   Genes: F997_RS05930

40. Purine-Nucleoside Phosphorylase (Xanthosine), EC 2.4.2.-, 2.4.2.1
   phosphate + xanthosine <-> alpha-D-Ribose 1-phosphate + Xanthine  (cytosol)
   Genes: F997_RS03790 or F997_RS13650

41. Purine-Nucleoside Phosphorylase (Adenosine), EC 2.4.2.1
   Adenosine + phosphate <-> Adenine + alpha-D-Ribose 1-phosphate  (cytosol)
   Genes: F997_RS03790

42. 5-Nucleotidase (XMP), EC 3.1.3.5
   H2O + Xanthosine 5-phosphate -> phosphate + xanthosine  (cytosol)
   Genes: F997_RS13370 or F997_RS01370

43. Inosine hydrolase, EC 3.2.2.8
   H2O + Inosine -> Hypoxanthine + D-ribose  (cytosol)
   Genes: WP_004638976.1

44. hypoxanthine dehydrogenase, EC 1.17.1.4
   H2O + Hypoxanthine + NAD+ -> H+ + NADH + Xanthine  (cytosol)
   Genes: F997_RS16880 or F997_RS16885 or F997_RS16885

45. Nucleoside-Diphosphate Kinase (ATP:GDP), EC 2.7.4.6
   ATP + GDP <-> ADP + GTP  (cytosol)
   Genes: F997_RS06695 or ndk

46. Nucleoside-Diphosphate Kinase (ATP:DIDP), EC 2.7.4.6
   ATP + dIDP <-> ADP + dITP(4-)  (cytosol)
   Genes: ndk

47. ATP:nucleoside-phosphate phosphotransferase
   ATP + Nucleoside phosphate <-> ADP + Nucleoside diphosphate  (cytosol)
   Genes: WP_003653783.1 or F997_RS02470

48. 5-Nucleotidase (dAMP), EC 3.1.3.5, 3.1.3.89
   dAMP(2-) + H2O -> 2-deoxyadenosine + phosphate  (cytosol)
   Genes: F997_RS01370 or F997_RS13370

49. Deoxyadenosine Deaminase, EC 3.5.4.4
   2-deoxyadenosine + H2O + H+ -> Deoxyinosine + Ammonium  (cytosol)
   Genes: F997_RS09760 or WP_004641349.1 or WP_004641993.1 or F997_RS07505

50. 5-Nucleotidase (AMP), EC 3.1.3.5
   AMP + H2O -> Adenosine + phosphate  (cytosol)
   Genes: F997_RS01370 or F997_RS13370

51. Adenosine Kinase, EC 2.7.1.20, 2.7.1.74
   Adenosine + ATP -> ADP + AMP + H+  (cytosol)
   Genes: WP_004640841.1 or F997_RS05825

52. 5-Nucleotidase (dGMP), EC 3.1.3.5, 3.1.3.89
   dGMP + H2O -> Deoxyguanosine + phosphate  (cytosol)
   Genes: F997_RS01370 or F997_RS13370

53. 3, 5-Cyclic-Nucleotide Phosphodiesterase, EC 3.1.4.17, 3.1.4.35
   3,5-cyclic GMP(1-) + H2O -> GMP + H+  (cytosol)
   Genes: F997_RS05435

54. guanosine-3,5-bis(diphosphate) 3-diphosphatase, EC 3.1.7.2
   H2O + Guanosine 3,5-bis(diphosphate) -> GDP + Diphosphate  (cytosol)
   Genes: F997_RS02480

55. Ribonucleoside-Diphosphate Reductase (ADP), EC 1.17.4.1
   ADP + Reduced thioredoxin -> dADP + H2O + Oxidized thioredoxin  (cytosol)
   Genes: F997_RS07775 or F997_RS07780

56. Ribonucleoside-Diphosphate Reductase (GDP), EC 1.17.4.1
   GDP + Reduced thioredoxin -> dGDP + H2O + Oxidized thioredoxin  (cytosol)
   Genes: F997_RS07775 or F997_RS07780

57. Ribonucleoside-Diphosphate Reductase (UDP), EC 1.17.4.1
   Reduced thioredoxin + UDP -> dUDP + H2O + Oxidized thioredoxin  (cytosol)
   Genes: F997_RS07775 or F997_RS07780

58. Sulfate Adenylyltransferase, EC 2.7.7.4
   ATP + H+ + sulfate -> 5-adenylyl sulfate(2-) + Diphosphate  (cytosol)
   Genes: 1217654.3.1779_10.peg or 1217654.3.1780_9.peg

59. Adenylyl-Sulfate Kinase, EC 2.7.1.25
   5-adenylyl sulfate(2-) + ATP -> ADP + H+ + Phosphoadenosine phosphosulfate  (cytosol)
   Genes: 1217654.3.1780_9.peg

60. Thymidylate Synthase, EC 2.1.1.45
   dUMP + 5,10-Methylenetetrahydrofolate -> 7,8-Dihydrofolate + dTMP  (cytosol)
   Genes: 1217654.3.1273_20.peg

61. DTMP Kinase, EC 2.7.4.12, 2.7.4.13, 2.7.4.9
   ATP + dTMP -> ADP + dTDP  (cytosol)
   Genes: F997_RS17540 or WP_004640102.1 or WP_004643669.1

62. adenylate kinase (dTTP)
   AMP + dTTP <-> ADP + dTDP  (cytosol)
   Genes: 1217654.3.1802_17.peg

63. Nucleoside-Diphosphate Kinase (ATP:dTDP), EC 2.7.4.6
   ATP + dTDP <-> ADP + dTTP  (cytosol)
   Genes: F997_RS06695 or ndk

64. UMP Kinase, EC 2.7.4.14, 2.7.4.22, 2.7.4.4
   ATP + UMP <-> ADP + UDP  (cytosol)
   Genes: (F997_RS09175 or WP_003652994.1) or (F997_RS02470 or WP_003653783.1)

65. ITPcytidine 5-phosphotransferase, EC 2.7.4.14
   Cytidine + ITP(3-) -> CMP + H+ + IDP(3-)  (cytosol)
   Genes: WP_003651486.1 or F997_RS12565

66. Nucleoside-Diphosphate Kinase (ATP:IDP), EC 2.7.4.6
   ATP + IDP(3-) <-> ADP + ITP(3-)  (cytosol)
   Genes: F997_RS06695 or ndk